One subsystem of SRR9219941.asm1 (Gibbons-Lab/2021_microbiome_course_data), a genome-scale metabolic model of an organism or community that the file does not name: 18 reactions and 30 genes.
The model file names no subsystems; reactions are grouped by the subsystem or pathway that their identifiers have in BiGG, VMH, KEGG or MetaCyc, so a group may be only a fragment of its pathway.

1. Aminopropanol dehydrogenase reversible, EC 1.1.1.75, 2.3.1.37
   Aminoacetone + H+ + NADH <=> 1-Aminopropan-2-ol + NAD+  (cytosol)
   Genes: k141_2_94

2. Aspartate kinase, EC 2.7.2.4
   L-Aspartate + ATP <=> 4-Phospho-L-aspartate + ADP  (cytosol)
   Genes: k141_172_68 or k141_223_103 or k141_2_89

3. Aspartate-semialdehyde dehydrogenase, EC 1.2.1.11
   L-Aspartate 4-semialdehyde + NADP+ + Phosphate <=> 4-Phospho-L-aspartate + H+ + NADPH  (cytosol)
   Genes: k141_185_57 or k141_261_49

4. L-allo-threonine dehydrogenase, EC 1.1.1.381
   L-Allo-threonine + NADP+ <=> L-2-Amino-3-oxobutanoate + H+ + NADPH  (cytosol)
   Genes: k141_91_22

5. Homoserine dehydrogenase (NADPH), EC 1.1.1.3
   L-Homoserine + NADP+ <=> L-Aspartate 4-semialdehyde + H+ + NADPH  (cytosol)
   Genes: k141_172_68 or k141_2_89

6. Dihydrodipicolinate synthase
   L-Aspartate 4-semialdehyde + Pyruvate => 2,3-Dihydrodipicolinate + 2 H2O + H+  (cytosol)
   Genes: k141_39_74

7. Dihydrodipicolinate reductase (NADPH), EC 1.3.1.26
   2,3-Dihydrodipicolinate + H+ + NADPH => NADP+ + 2,3,4,5-Tetrahydrodipicolinate  (cytosol)
   Genes: k141_172_97

8. Tetrahydrodipicolinate succinylase, EC 2.3.1.117
   H2O + Succinyl-CoA + 2,3,4,5-Tetrahydrodipicolinate => CoA + N-Succinyl-2-L-amino-6-oxoheptanedioate  (cytosol)
   Genes: k141_172_228 or k141_89_39

9. Succinyldiaminopimelate transaminase, EC 2.6.1.17
   2-Oxoglutarate + N-Succinyl-LL-2,6-diaminoheptanedioate <=> L-Glutamate + N-Succinyl-2-L-amino-6-oxoheptanedioate  (cytosol)
   Genes: k141_165_93 or k141_185_14 or k141_202_49 or k141_224_45 or k141_33_68 or k141_45_20 or k141_58_90

10. Homoserine kinase, EC 2.7.1.39
   ATP + L-Homoserine => ADP + H+ + O-Phospho-L-homoserine  (cytosol)
   Genes: k141_172_69

11. Threonine synthase, EC 4.2.3.1
   H2O + O-Phospho-L-homoserine => Phosphate + L-Threonine  (cytosol)
   Genes: k141_172_70

12. Threonine aldolase, EC 4.1.2.48, 4.1.2.5
   L-Threonine => Acetaldehyde + Glycine  (cytosol)
   Genes: k141_213_3 or k141_58_54

13. Phospho-L-threonine phosphatase (periplasmic), EC 3.1.3
   H2O + L-Threonine O-3-phosphate => Phosphate + L-Threonine  (periplasm)
   Genes: k141_223_68 or k141_89_112

14. Succinyl-diaminopimelate desuccinylase, EC 3.5.1.18
   H2O + N-Succinyl-LL-2,6-diaminoheptanedioate => LL-2,6-Diaminoheptanedioate + Succinate  (cytosol)
   Genes: k141_39_66 or k141_92_9

15. Diaminopimelate epimerase, EC 5.1.1.7
   LL-2,6-Diaminoheptanedioate <=> Meso-2,6-Diaminoheptanedioate  (cytosol)
   Genes: k141_77_42

16. Diaminopimelate decarboxylase, EC 4.1.1.20
   Meso-2,6-Diaminoheptanedioate + H+ => CO2 + L-Lysine  (cytosol)
   Genes: k141_254_16

17. Lysine decarboxylase, EC 4.1.1.18
   H+ + L-Lysine => 1,5-Diaminopentane + CO2  (cytosol)
   Genes: k141_172_249 or k141_223_4

18. L-allo-Threonine Aldolase
   L-Allo-threonine => Acetaldehyde + Glycine  (cytosol)
   Genes: k141_213_3 or k141_58_54

Genes: k141_2_94, k141_185_57, k141_261_49, k141_172_68, k141_223_103, k141_2_89, k141_91_22, k141_254_16, k141_77_42, k141_172_97, k141_39_74, k141_172_69, k141_172_249, k141_223_4, k141_223_68, k141_89_112, k141_39_66, k141_92_9, k141_165_93, k141_185_14, k141_202_49, k141_224_45, k141_33_68, k141_45_20, k141_58_90, k141_172_228, k141_89_39, k141_213_3, k141_58_54, k141_172_70

Subsystem: Threonine and Lysine Metabolism